De Novo Triacylglycerol Biosynthesis TG(22:0/22:2(13Z,16Z)/22:2(13Z,16Z)) (SMP0019887, PW020762)

Organism: Homo sapiens
Category: Metabolic

Reactions:
1. NADH + Dihydroxyacetone phosphate + Hydrogen Ion => NAD + Glycerol 3-phosphate; enzyme: Glycerol-3-phosphate dehydrogenase [NAD(+)], cytoplasmic (GPD1)
2. Docosanoyl-CoA + Glycerol 3-phosphate => Coenzyme A + LPA(22:0/0:0); enzyme: Glycerol-3-phosphate acyltransferase 1, mitochondrial (GPAM)
3. Docosadienoyl-CoA + LPA(22:0/0:0) => Coenzyme A + PA(22:0/22:2(13Z,16Z)); enzyme: 1-acyl-sn-glycerol-3-phosphate acyltransferase alpha (AGPAT1)
4. PA(22:0/22:2(13Z,16Z)) + Water => DG(22:0/22:2(13Z,16Z)/0:0) + Phosphate; enzyme: Phosphatidate phosphatase LPIN1 (LPIN1)
5. DG(22:0/22:2(13Z,16Z)/0:0) + Docosadienoyl-CoA => Coenzyme A + TG(22:0/22:2(13Z,16Z)/22:2(13Z,16Z)); enzyme: Diacylglycerol O-acyltransferase 1 (DGAT1)

Linked pathways:
Glycolysis via Dihydroxyacetone phosphate

Proteins:
Glycerol-3-phosphate acyltransferase 1, mitochondrial (GPAM, Q9HCL2); Glycerol-3-phosphate dehydrogenase [NAD(+)], cytoplasmic (GPD1, P21695); 1-acyl-sn-glycerol-3-phosphate acyltransferase alpha (AGPAT1, Q99943); Diacylglycerol O-acyltransferase 1 (DGAT1, O75907); Phosphatidate phosphatase LPIN1 (LPIN1, Q14693)

Metabolites:
Coenzyme A; DG(22:0/22:2(13Z,16Z)/0:0); Dihydroxyacetone phosphate; Docosadienoyl-CoA; Docosanoyl-CoA; Glycerol 3-phosphate; Hydrogen Ion; LPA(22:0/0:0); NAD; NADH; PA(22:0/22:2(13Z,16Z)); Phosphate; TG(22:0/22:2(13Z,16Z)/22:2(13Z,16Z)); Water

Description:
A triglyceride (TG, triacylglycerol, TAG, or triacylglyceride) is an ester derived from glycerol and three fatty acids. Triglycerides are the main constituents of body fat in humans and other animals, as well as vegetable fat. They are also present in the blood to enable the bidirectional transference of adipose fat and blood glucose from the liver, and are a major component of human skin oils. (Wikipedia) De novo biosynthesis of triglycerides is also known as the phosphatidic acid pathway, and it is mainly associated with the liver and adipose tissue. All membrane-localized enzymes are coloured dark green in the image. First, dihydroxyacetone phosphate (or glycerone phosphate) from glycolysis is used by the cytosolic enzyme glycerol-3-phosphate dehydrogenase [NAD(+)] to synthesize sn-glycerol 3-phosphate. Second, the mitochondrial outer membrane enzyme glycerol-3-phosphate acyltransferase esterifies an acyl-group to the sn-1 position of sn-glycerol 3-phosphate to form 1-acyl-sn-glycerol 3-phosphate (lysophosphatidic acid or LPA). The next three steps are localized to the endoplasmic reticulum membrane. The enzyme 1-acyl-sn-glycerol-3-phosphate acyltransferase converts LPA into phosphatidic acid (1,2-diacyl-sn-glycerol 3-phosphate) by esterifying an acyl-group to the sn-2 position of the glycerol backbone. Next, magnesium-dependent phosphatidate phosphatase catalyzes the conversion of phosphatidic acid into diacylglycerol. Last, the enzyme diacylglycerol O-acyltransferase synthesizes triacylglycerol from diacylglycerol and a fatty acyl-CoA.

References:
PMID 18238778, PMID 21873652, PMID 16214399, PMID 8944226, PMID 24549054, PMID 7772607, PMID 14702039, PMID 17974005